One subsystem of bg11-EX_photon_e:478.046-control_9h_30Context_Model (extrevaro/e-merlin), a genome-scale metabolic model of an organism or community that the file does not name: 3 reactions and 3 genes.
The model file names no subsystems; reactions are grouped by the subsystem or pathway that their identifiers have in BiGG, VMH, KEGG or MetaCyc, so a group may be only a fragment of its pathway.

- H+ + NADH + Pyruvate + Ammonium => H2O + NAD+ + L-Alanine in the cytosol. L-alanine dehydrogenase (EC 1.4.1.1), encoded by SGL_RS02960.
- H2O + NAD+ + L-Glutamate 5-semialdehyde => 2 H+ + NADH + L-Glutamate in the cytosol. PUTA3 (EC 1.2.1.88, 1.5.1.12), encoded by SGL_RS11170.
- L-Glutamate + N2-Acetyl-L-ornithine <=> N-Acetyl-L-glutamate + Ornithine in the cytosol. Ornithine transacetylase (EC 2.3.1.35), encoded by SGL_RS10330.

Genes: SGL_RS02960, SGL_RS11170, SGL_RS10330

Subsystem: Amino Acid Metabolism